Glycine, serine and threonine metabolism in Bacillus altitudinis
Subsystem of 293387.0 (lanl/friendlyNets), a genome-scale metabolic model of Bacillus altitudinis. It holds 27 reactions and 38 genes.
The model file names no subsystems; reactions are grouped by the subsystem or pathway that their identifiers have in BiGG, VMH, KEGG or MetaCyc, so a group may be only a fragment of its pathway.

- ATP + L-Aspartate <=> 4-Phospho-L-aspartate + ADP in the cytosol. ATP:L-aspartate 4-phosphotransferase (EC 2.7.2.4), encoded by WP_255388979.1 or dapG [WP_025207348.1] or WP_008347247.1.
- NADPH + H+ + 4-Phospho-L-aspartate => NADP + Phosphate + L-Aspartate4-semialdehyde in the cytosol. L-Aspartate-4-semialdehyde:NADP+ oxidoreductase (phosphorylating) (EC 1.2.1.11), encoded by WP_017359063.1.
- L-Homoserine + NAD <=> NADH + H+ + L-Aspartate4-semialdehyde in the cytosol. L-Homoserine:NAD+ oxidoreductase (EC 1.1.1.3), encoded by WP_039963829.1.
- NADP + L-Homoserine <=> NADPH + H+ + L-Aspartate4-semialdehyde in the cytosol. L-Homoserine:NADP+ oxidoreductase (EC 1.1.1.3), encoded by WP_039963829.1.
- Glycerate + ATP => 3-Phosphoglycerate + ADP + H+ in the cytosol. ATP:(R)-glycerate 3-phosphotransferase (EC 2.7.1.31), encoded by WP_017359334.1 or WP_129547989.1 or WP_148666208.1 or WP_008342197.1.
- NAD + 3-Phosphoglycerate <=> 3-Phosphonooxypyruvate + NADH + H+ in the cytosol. 3-Phospho-D-glycerate:NAD+ 2-oxidoreductase (EC 1.1.1.95), encoded by WP_008344488.1.
- 2-Oxoglutarate + phosphoserine <=> L-Glutamate + 3-Phosphonooxypyruvate in the cytosol. 3-Phosphoserine:2-oxoglutarate aminotransferase (EC 2.6.1.52), encoded by WP_270108702.1.
- H2O + O2 + Glycine => NH3 + H2O2 + Glyoxalate in the cytosol. glycine:oxygen oxidoreductase (deaminating) (EC 1.4.3.19, 1.4.3.2, 1.4.3.3), encoded by WP_046527494.1.
- NADP + Glycerate <=> Hydroxypyruvate + NADPH + H+ in the cytosol. D-Glycerate:NADP+ 2-oxidoreductase (EC 1.1.1.79, 1.1.1.81), encoded by WP_035390199.1 or WP_079920602.1.
- Pyruvate + L-Serine <=> L-Alanine + Hydroxypyruvate in the cytosol. L-Serine:pyruvate aminotransferase (EC 2.6.1.51), encoded by WP_249476564.1.
- NAD + Glycerate <=> NADH + H+ + Hydroxypyruvate in the cytosol. D-Glycerate:NAD+ 2-oxidoreductase (EC 1.1.1.26, 1.1.1.29, 1.1.1.81), encoded by WP_035390199.1 or WP_079920602.1.
- ATP + L-Homoserine => O-Phospho-L-homoserine + ADP + H+ in the cytosol. ATP:L-homoserine O-phosphotransferase (EC 2.7.1.39), encoded by WP_008344249.1 or WP_007500423.1.
- H2O + O-Phospho-L-homoserine => Phosphate + L-Threonine in the cytosol. O-phospho-L-homoserine phosphate-lyase (adding water;L-threonine-forming) (EC 4.2.3.1, 4.2.99.2), encoded by WP_039963831.1.
- L-Threonine => 2-Oxobutyrate + NH3 in the cytosol. L-threonine ammonia-lyase (2-oxobutanoate-forming) (EC 4.3.1.19), encoded by ilvA [WP_008346398.1].
- NAD + L-Threonine <=> L-2-Amino-acetoacetate + NADH + H+ in the cytosol. L-Threonine:NAD+ oxidoreductase (EC 1.1.1.103), encoded by WP_270107793.1.
- phosphoserine + H2O => Phosphate + L-Serine in the cytosol. O-phospho-L-serine phosphohydrolase (EC 3.1.3.3), encoded by WP_008346897.1.
- L-Serine => Pyruvate + NH3 in the cytosol. L-serine ammonia-lyase (EC 4.2.1.13, 4.3.1.17, 4.3.1.19), encoded by ilvA [WP_008346398.1] or (sdaAB [WP_008344864.1] and WP_008354543.1).
- H2O + Glycine + 5-10-Methylenetetrahydrofolate <=> Tetrahydrofolate + L-Serine in the cytosol. 5,10-Methylenetetrahydrofolate:glycine hydroxymethyltransferase (EC 2.1.2.1), encoded by glyA [WP_024718755.1].
- L-Serine + Indoleglycerol phosphate => H2O + L-Tryptophan + Glyceraldehyde3-phosphate in the cytosol. L-serine hydro-lyase [adding 1-C-(indol-3-yl)glycerol 3-phosphate; L-tryptophan and glyceraldehyde-3-phosphate-forming] (EC 4.2.1.20), encoded by trpB [WP_007500937.1] and WP_017359752.1.
- L-Serine + Homocysteine <=> (2R)-2-azaniumyl-4-{[(2R)-2-azaniumyl-2-carboxylatoethyl]sulfanyl}butanoate + H2O in the cytosol. L-serine hydro-lyase (adding homocysteine; L-cystathionine-forming) (EC 4.2.1.22), encoded by WP_046344089.1.
- Tetrahydrofolate + S-Aminomethyldihydrolipoylprotein => Dihydrolipolprotein + NH3 + 5-10-Methylenetetrahydrofolate in the cytosol. S-aminomethyldihydrolipoylprotein:(6S)-tetrahydrofolate aminomethyltransferase (ammonia-forming) (EC 2.1.2.10), encoded by WP_003213614.1 and WP_057079317.1.
- Lipoylprotein + Glycine + H+ => S-Aminomethyldihydrolipoylprotein + CO2 in the cytosol. glycine:lipoylprotein oxidoreductase (decarboxylating and acceptor-aminomethylating) (EC 1.4.4.2), encoded by WP_057079318.1 or WP_039166001.1.
- H2O + Cystathionine => NH3 + L-Cysteine + 2-Oxobutyrate in the cytosol. L-cystathionine cysteine-lyase (deaminating; 2-oxobutanoate-forming) (EC 4.4.1.1), encoded by WP_008342652.1.
- NAD + Choline <=> NADH + H+ + Betaine aldehyde in the cytosol. choline dehydrogenase (EC 1.1.1.1), encoded by WP_270109348.1 or WP_052320877.1 or WP_270112220.1 or WP_270111534.1.
- Betaine aldehyde + H2O + NAD => BET + NADH + 2 H+ in the cytosol. p-cumic alcohol:NAD+ oxidoreductase (EC 1.2.1.8), encoded by WP_008344052.1.
- H2O + NADP + Betaine aldehyde => NADPH + 2 H+ + BET in the cytosol. p-Cumic alcohol:NADP+ oxidoreductase (EC 1.2.1.8), encoded by WP_008344052.1.
- Acetyl-CoA + Glycine => CoA + L-2-Amino-acetoacetate in the cytosol. Acetyl-CoA:glycine C-acetyltransferase (EC 2.3.1.29), encoded by WP_098680356.1.